Shewanella_pealeana_ATCC_700345_SEED_model (yw595/SEED): Sialic Acid Metabolism
Organism: Shewanella pealeana ATCC 700345
8 reactions and 7 genes.

- Acetyl-CoA + D-Glucosamine1-phosphate → CoA + H+ + N-Acetyl-D-glucosamine1-phosphate in the cytosol. Acetyl-CoA:D-glucosamine-1-phosphate N-acetyltransferase (EC 2.3.1.4), encoded by peg.3678.
- UTP + N-Acetyl-D-glucosamine1-phosphate ⇌ PPi + UDP-N-acetylglucosamine in the cytosol. UTP:N-acetyl-alpha-D-glucosamine-1-phosphate uridylyltransferase (EC 2.7.7.23), encoded by peg.3678.
- UDP-N-acetylglucosamine ⇌ UDP-N-acetyl-D-mannosamine in the cytosol. UDP-N-acetyl-D-glucosamine 2-epimerase (EC 5.1.3.14), encoded by peg.42.
- N-Acetyl-D-glucosamine 6-phosphate ⇌ N-Acetylmannosamine 6-phosphate in the cytosol. N-Acetyl-D-glucosamine 6-phosphate 2-epimerase (EC 5.1.3.9), encoded by peg.1314.
- D-Glucosamine1-phosphate ⇌ D-Glucosamine phosphate in the cytosol. D-Glucosamine 1-phosphate 1,6-phosphomutase (EC 5.4.2.2), encoded by peg.2650.
- H2O + Phosphoenolpyruvate + N-Acetyl-D-mannosamine → Phosphate + H+ + Neu5Ac in the cytosol. N-Acetylneuraminate pyruvate-lyase (pyruvate-phosphorylating) (EC 2.5.1.56), encoded by peg.43.
- Neu5Ac ⇌ Pyruvate + N-Acetyl-D-mannosamine in the cytosol. N-Acetylneuraminate pyruvate-lyase (EC 2.7.1.59, 4.1.3.3, 4.2.1.66), encoded by peg.1317.
- CTP + Neu5Ac → PPi + CMP-N-acetylneuraminate in the cytosol. CTP:N-acylneuraminate cytidylyltransferase (EC 2.7.7.43), encoded by peg.46.